A KEGG organism pathway
Organism: Gluconobacter oxydans H24 (Prokaryotes > Bacteria > Alphaproteobacteria > Gluconobacter) (part 1 of 2)
The steps and any description are KEGG's general ones. This genome's genes are matched to them by orthology.

[Reaction sequence 1]
(1) Cob(II)yrinate a,c diamide => Adenosyl cobyrinate a,c diamide. 2 ATP + 2 Cob(II)yrinate a,c diamide + [Reduced NADPH---hemoprotein reductase] <=> 2 Triphosphate + 2 Adenosyl cobyrinate a,c diamide + [Oxidized NADPH---hemoprotein reductase] (R12184, EC 2.5.1.17). Catalysed by cob(I)alamin adenosyltransferase: B932_2296; cob(I)alamin adenosyltransferase: B932_2903.
(2) Adenosyl cobyrinate a,c diamide => Adenosyl cobyrinate hexaamide. Adenosyl cobyrinate a,c diamide + 4 L-Glutamine + 4 ATP + 4 H2O <=> Adenosyl cobyrinate hexaamide + 4 L-Glutamate + 4 Orthophosphate + 4 ADP (R05225, EC 6.3.5.10). Catalysed by adenosylcobyric acid synthase: B932_2902.
(3) Adenosyl cobyrinate hexaamide => Adenosyl cobinamide. ATP + Adenosyl cobyrinate hexaamide + (R)-1-Aminopropan-2-ol <=> ADP + Orthophosphate + Adenosyl cobinamide (R07302, EC 6.3.1.10). Catalysed by cobalamin biosynthesis protein CobC: B932_2899; adenosylcobinamide-phosphate synthase: B932_2901.
(4) Adenosyl cobinamide => Adenosyl cobinamide phosphate. Adenosyl cobinamide + ATP <=> Adenosyl cobinamide phosphate + ADP (R05221, EC 2.7.1.156). Catalysed by adenosylcobinamide kinase / adenosylcobinamide-phosphate guanylyltransferase: B932_2917. Alternatively: Adenosyl cobinamide + GTP <=> Adenosyl cobinamide phosphate + GDP (R06558, EC 2.7.1.156). Catalysed by adenosylcobinamide kinase / adenosylcobinamide-phosphate guanylyltransferase: B932_2917.
Alternative to steps 3-4: Adenosyl cobyrinate hexaamide => Adenosyl cobinamide phosphate. Adenosyl cobyrinate hexaamide + D-1-Aminopropan-2-ol O-phosphate + ATP <=> Adenosyl cobinamide phosphate + ADP + Orthophosphate (R06529, EC 6.3.1.10). Catalysed by cobalamin biosynthesis protein CobC: B932_2899; adenosylcobinamide-phosphate synthase: B932_2901.
(5) Adenosyl cobinamide phosphate => Adenosine-GDP-cobinamide. Adenosyl cobinamide phosphate + GTP <=> Adenosine-GDP-cobinamide + Diphosphate (R05222, EC 2.7.7.62). Catalysed by adenosylcobinamide kinase / adenosylcobinamide-phosphate guanylyltransferase: B932_2917.
(6) New starting compound: Dimethylbenzimidazole => N1-(5-Phospho-alpha-D-ribosyl)-5,6-dimethylbenzimidazole. Nicotinate D-ribonucleotide + Dimethylbenzimidazole <=> Nicotinate + N1-(5-Phospho-alpha-D-ribosyl)-5,6-dimethylbenzimidazole + H+ (R04148, EC 2.4.2.21). Catalysed by nicotinate-nucleotide--dimethylbenzimidazole phosphoribosyltransferase: B932_2918.
(7) N1-(5-Phospho-alpha-D-ribosyl)-5,6-dimethylbenzimidazole => alpha-Ribazole. N1-(5-Phospho-alpha-D-ribosyl)-5,6-dimethylbenzimidazole + H2O <=> alpha-Ribazole + Orthophosphate (R04594, EC 3.1.3.73). Catalysed by alpha-ribazole phosphatase: B932_1087, B932_2922.
(8) Adenosine-GDP-cobinamide + alpha-Ribazole => Cobamide coenzyme. Cobamide coenzyme + GMP <=> Adenosine-GDP-cobinamide + alpha-Ribazole (R05223, EC 2.7.8.26). Catalysed by adenosylcobinamide-GDP ribazoletransferase: B932_2919.

[Reaction sequence 2]
(1) Malonyl-[acyl-carrier protein] => Malonyl-[acp] methyl ester. S-Adenosyl-L-methionine + Malonyl-[acyl-carrier protein] <=> S-Adenosyl-L-homocysteine + Malonyl-[acp] methyl ester (R09543, EC 2.1.1.197). Catalysed by malonyl-CoA O-methyltransferase: B932_1477.
(2) Malonyl-[acp] methyl ester => 3-Ketoglutaryl-[acp] methyl ester. Malonyl-[acp] methyl ester + Malonyl-[acyl-carrier protein] <=> 3-Ketoglutaryl-[acp] methyl ester + CO2 + Acyl-carrier protein (R10115, EC 2.3.1.179). Catalysed by 3-oxoacyl-[acyl-carrier-protein] synthase II: B932_3477.
(3) 3-Ketoglutaryl-[acp] methyl ester => 3-Hydroxyglutaryl-[acp] methyl ester. 3-Ketoglutaryl-[acp] methyl ester + NADPH + H+ <=> 3-Hydroxyglutaryl-[acp] methyl ester + NADP+ (R10116, EC 1.1.1.100). Catalysed by 3-oxoacyl-[acyl-carrier protein] reductase: B932_1552, B932_1699, B932_2272, B932_3480, B932_3798.
(4) 3-Hydroxyglutaryl-[acp] methyl ester => Enoylglutaryl-[acp] methyl ester. 3-Hydroxyglutaryl-[acp] methyl ester <=> Enoylglutaryl-[acp] methyl ester + H2O (R10117, EC 4.2.1.59). Catalysed by 3-hydroxyacyl-[acyl-carrier-protein] dehydratase: B932_0250.
(5) Enoylglutaryl-[acp] methyl ester => Glutaryl-[acp] methyl ester. Enoylglutaryl-[acp] methyl ester + NADPH + H+ <=> Glutaryl-[acp] methyl ester + NADP+ (R10118, EC 1.3.1.10). Catalysed by enoyl-[acyl-carrier protein] reductase I: B932_3535.
(6) Glutaryl-[acp] methyl ester => 3-Ketopimeloyl-[acp] methyl ester. Glutaryl-[acp] methyl ester + Malonyl-[acyl-carrier protein] <=> 3-Ketopimeloyl-[acp] methyl ester + CO2 + Acyl-carrier protein (R10119, EC 2.3.1.179). Catalysed by 3-oxoacyl-[acyl-carrier-protein] synthase II: B932_3477.
(7) 3-Ketopimeloyl-[acp] methyl ester => 3-Hydroxypimeloyl-[acp] methyl ester. 3-Ketopimeloyl-[acp] methyl ester + NADPH + H+ <=> 3-Hydroxypimeloyl-[acp] methyl ester + NADP+ (R10120, EC 1.1.1.100). Catalysed by 3-oxoacyl-[acyl-carrier protein] reductase: B932_1552, B932_1699, B932_2272, B932_3480, B932_3798.
(8) 3-Hydroxypimeloyl-[acp] methyl ester => Enoylpimeloyl-[acp] methyl ester. 3-Hydroxypimeloyl-[acp] methyl ester <=> Enoylpimeloyl-[acp] methyl ester + H2O (R10121, EC 4.2.1.59). Catalysed by 3-hydroxyacyl-[acyl-carrier-protein] dehydratase: B932_0250.
(9) Enoylpimeloyl-[acp] methyl ester => Pimeloyl-[acyl-carrier protein] methyl ester. Enoylpimeloyl-[acp] methyl ester + NADPH + H+ <=> Pimeloyl-[acyl-carrier protein] methyl ester + NADP+ (R10122, EC 1.3.1.10). Catalysed by enoyl-[acyl-carrier protein] reductase I: B932_3535.
(10) Pimeloyl-[acyl-carrier protein] methyl ester => Pimeloyl-[acyl-carrier protein]. Pimeloyl-[acyl-carrier protein] methyl ester + H2O <=> Pimeloyl-[acyl-carrier protein] + Methanol (R09725, EC 3.1.1.85). Catalysed by pimeloyl-[acyl-carrier protein] methyl ester esterase: B932_1478.

[Reaction sequence 3]
(1) UMP <=> UDP. ATP + UMP <=> ADP + UDP (R00158, EC 2.7.4.22). Catalysed by uridylate kinase: B932_0259.
(2) UDP <=> UTP. ATP + UDP <=> ADP + UTP (R00156, EC 2.7.4.6). Catalysed by nucleoside-diphosphate kinase: B932_0051.
(3) UTP => CTP. ATP + UTP + Ammonia <=> ADP + Orthophosphate + CTP (R00571, EC 6.3.4.2). Catalysed by CTP synthase: B932_2718. Alternatively: ATP + UTP + L-Glutamine + H2O <=> ADP + Orthophosphate + CTP + L-Glutamate (R00573, EC 6.3.4.2). Catalysed by CTP synthase: B932_2718.
(4) CTP <=> CDP. ATP + CDP <=> ADP + CTP (R00570, EC 2.7.4.6). Catalysed by nucleoside-diphosphate kinase: B932_0051.

[Reaction sequence 4]
(1) L-Aspartate => Iminoaspartate. L-Aspartate + Oxygen <=> Iminoaspartate + Hydrogen peroxide (R00481, EC 1.4.3.16). Catalysed by L-aspartate oxidase: B932_2817.
(2) Iminoaspartate => Quinolinate. Quinolinate + 2 H2O + Orthophosphate <=> Iminoaspartate + Glycerone phosphate (R04292, EC 2.5.1.72). Catalysed by quinolinate synthase: B932_2818.
(3) Quinolinate => Nicotinate D-ribonucleotide. Nicotinate D-ribonucleotide + Diphosphate + CO2 <=> Quinolinate + 5-Phospho-alpha-D-ribose 1-diphosphate (R03348, EC 2.4.2.19). Catalysed by nicotinate-nucleotide pyrophosphorylase (carboxylating): B932_2816.
(4) Nicotinate D-ribonucleotide => Deamino-NAD+. ATP + Nicotinate D-ribonucleotide <=> Diphosphate + Deamino-NAD+ (R03005, EC 2.7.7.18). Catalysed by nicotinate-nucleotide adenylyltransferase: B932_0963.
(5) Deamino-NAD+ => NAD+. ATP + Deamino-NAD+ + L-Glutamine + H2O <=> AMP + Diphosphate + NAD+ + L-Glutamate (R00257, EC 6.3.5.1). Catalysed by NAD+ synthase (glutamine-hydrolysing): B932_0994.

[Reaction sequence 5]
(1) Pantothenate => D-4'-Phosphopantothenate. ATP + Pantothenate <=> ADP + D-4'-Phosphopantothenate (R03018, EC 2.7.1.33). Catalysed by type III pantothenate kinase: B932_2441.
(2) D-4'-Phosphopantothenate => (R)-4'-Phosphopantothenoyl-L-cysteine. CTP + D-4'-Phosphopantothenate + L-Cysteine <=> CMP + Diphosphate + (R)-4'-Phosphopantothenoyl-L-cysteine (R04231, EC 6.3.2.5). Catalysed by phosphopantothenoylcysteine decarboxylase / phosphopantothenate---cysteine ligase: B932_2537.
(3) (R)-4'-Phosphopantothenoyl-L-cysteine => Pantetheine 4'-phosphate. (R)-4'-Phosphopantothenoyl-L-cysteine <=> Pantetheine 4'-phosphate + CO2 (R03269, EC 4.1.1.36). Catalysed by phosphopantothenoylcysteine decarboxylase / phosphopantothenate---cysteine ligase: B932_2537.
(4) Pantetheine 4'-phosphate => Dephospho-CoA. ATP + Pantetheine 4'-phosphate <=> Diphosphate + Dephospho-CoA (R03035, EC 2.7.7.3). Catalysed by pantetheine-phosphate adenylyltransferase: B932_1280.
(5) Dephospho-CoA => CoA. ATP + Dephospho-CoA <=> ADP + CoA (R00130, EC 2.7.1.24). Catalysed by dephospho-CoA kinase: B932_0020.

[Reaction sequence 6]
(1) Pimeloyl-[acyl-carrier protein] => 8-Amino-7-oxononanoate. Pimeloyl-[acyl-carrier protein] + L-Alanine <=> 8-Amino-7-oxononanoate + Acyl-carrier protein + CO2 (R10124, EC 2.3.1.47). Catalysed by 8-amino-7-oxononanoate synthase: B932_1479, B932_3463.
(2) New starting compound: Pimeloyl-CoA => 8-Amino-7-oxononanoate. Pimeloyl-CoA + L-Alanine <=> 8-Amino-7-oxononanoate + CoA + CO2 (R03210, EC 2.3.1.47). Catalysed by 8-amino-7-oxononanoate synthase: B932_1479, B932_3463.
(3) 8-Amino-7-oxononanoate => 7,8-Diaminononanoate. S-Adenosyl-L-methionine + 8-Amino-7-oxononanoate <=> S-Adenosyl-4-methylthio-2-oxobutanoate + 7,8-Diaminononanoate (R03231, EC 2.6.1.62). Catalysed by adenosylmethionine---8-amino-7-oxononanoate aminotransferase: B932_1480.
(4) 7,8-Diaminononanoate => Dethiobiotin. ATP + 7,8-Diaminononanoate + CO2 <=> ADP + Orthophosphate + Dethiobiotin (R03182, EC 6.3.3.3). Catalysed by dethiobiotin synthetase: B932_1476.
(5) Dethiobiotin => Biotin. Dethiobiotin + Sulfur donor + 2 S-Adenosyl-L-methionine + 2 e- + 2 H+ <=> Biotin + 2 L-Methionine + 2 5'-Deoxyadenosine (R01078, EC 2.8.1.6). Catalysed by biotin synthase: B932_3490.

[Reaction sequence 7]
(1) IMP => N6-(1,2-Dicarboxyethyl)-AMP. GTP + IMP + L-Aspartate <=> GDP + Orthophosphate + N6-(1,2-Dicarboxyethyl)-AMP (R01135, EC 6.3.4.4). Catalysed by adenylosuccinate synthase: B932_1705.
(2) N6-(1,2-Dicarboxyethyl)-AMP => AMP. N6-(1,2-Dicarboxyethyl)-AMP <=> Fumarate + AMP (R01083, EC 4.3.2.2). Catalysed by adenylosuccinate lyase: B932_2699.
(3) AMP => ADP. ATP + AMP <=> 2 ADP (R00127, EC 2.7.4.3). Catalysed by adenylate kinase: B932_2024.
(4) ADP => ATP. ATP + NDP <=> ADP + Nucleoside triphosphate (R00331, EC 2.7.4.6). Catalysed by nucleoside-diphosphate kinase: B932_0051.

[Reaction sequence 8]
(1) Octanoyl-[acp] => [Lipoyl-carrier protein E2]-N6-octanoyl-L-lysine. Octanoyl-[acp] + Lipoyl-carrier protein E2 <=> [Lipoyl-carrier protein E2]-N6-octanoyl-L-lysine + Acyl-carrier protein (R12427, EC 2.3.1.181). Catalysed by lipoyl(octanoyl) transferase: B932_2479.
(2) [Lipoyl-carrier protein E2]-N6-octanoyl-L-lysine => Enzyme N6-(dihydrolipoyl)lysine. [Lipoyl-carrier protein E2]-N6-octanoyl-L-lysine + [Fe-S] cluster scaffold protein carrying a [4Fe-4S]2+ cluster + 2 S-Adenosyl-L-methionine + 2 Reduced [2Fe-2S] ferredoxin + 8 H+ <=> Enzyme N6-(dihydrolipoyl)lysine + [Fe-S] cluster scaffold protein + 2 Hydrogen sulfide + 4 Fe2+ + 2 L-Methionine + 2 5'-Deoxyadenosine + 2 Oxidized [2Fe-2S] ferredoxin (R12423, EC 2.8.1.8). Catalysed by lipoyl synthase: B932_2705.
(3) From the substrate of step 1: Octanoyl-[acp] => [Glycine cleavage system H]-N6-octanoyl-L-lysine. Octanoyl-[acp] + Glycine cleavage system H <=> [Glycine cleavage system H]-N6-octanoyl-L-lysine + Acyl-carrier protein (R12428, EC 2.3.1.181). Catalysed by lipoyl(octanoyl) transferase: B932_2479.
(4) [Glycine cleavage system H]-N6-octanoyl-L-lysine => Dihydrolipoylprotein. [Glycine cleavage system H]-N6-octanoyl-L-lysine + [Fe-S] cluster scaffold protein carrying a [4Fe-4S]2+ cluster + 2 S-Adenosyl-L-methionine + 2 Reduced [2Fe-2S] ferredoxin + 8 H+ <=> Dihydrolipoylprotein + [Fe-S] cluster scaffold protein + 2 Hydrogen sulfide + 4 Fe2+ + 2 L-Methionine + 2 5'-Deoxyadenosine + 2 Oxidized [2Fe-2S] ferredoxin (R12424, EC 2.8.1.8). Catalysed by lipoyl synthase: B932_2705.

[Reaction sequence 9]
(1) L-Glutamate => gamma-L-Glutamyl-L-cysteine. ATP + L-Glutamate + L-Cysteine <=> ADP + Orthophosphate + gamma-L-Glutamyl-L-cysteine (R00894, EC 6.3.2.2). Catalysed by glutamate---cysteine ligase: B932_0004.
(2) gamma-L-Glutamyl-L-cysteine => Glutathione. ATP + gamma-L-Glutamyl-L-cysteine + Glycine <=> ADP + Orthophosphate + Glutathione (R00497, EC 6.3.2.3). Catalysed by glutathione synthase: B932_0131.

[Reaction sequence 10 (genes listed for only part of it)]
(1) Uroporphyrinogen III => Precorrin 2. 2 S-Adenosyl-L-methionine + Uroporphyrinogen III <=> 2 S-Adenosyl-L-homocysteine + Precorrin 2 (R03194, EC 2.1.1.107). Catalysed by uroporphyrin-III C-methyltransferase / precorrin-2 dehydrogenase / sirohydrochlorin ferrochelatase: B932_3453.
(2) Precorrin 2 => Sirohydrochlorin. Precorrin 2 + NAD+ <=> Sirohydrochlorin + NADH + H+ (R03947, EC 1.3.1.76). Catalysed by uroporphyrin-III C-methyltransferase / precorrin-2 dehydrogenase / sirohydrochlorin ferrochelatase: B932_3453.
(3) Sirohydrochlorin => Cobalt-sirohydrochlorin. Reaction R05807. No gene is listed for this step.
(4) Cobalt-sirohydrochlorin => Cobalt-factor III. Cobalt-sirohydrochlorin + S-Adenosyl-L-methionine <=> Cobalt-factor III + S-Adenosyl-L-homocysteine (R05808, EC 2.1.1.151). Catalysed by precorrin-2/cobalt-factor-2 C20-methyltransferase: B932_2911.
(5) Cobalt-factor III => Cobalt-precorrin 4. S-Adenosyl-L-methionine + Cobalt-factor III + Reduced acceptor <=> S-Adenosyl-L-homocysteine + Cobalt-precorrin 4 + Acceptor (R11580, EC 2.1.1.272). Catalysed by precorrin-3B C17-methyltransferase / cobalt-factor III methyltransferase: B932_2910.
(6) Cobalt-precorrin 4 => Cobalt-precorrin 5A. Cobalt-precorrin 4 + S-Adenosyl-L-methionine <=> Cobalt-precorrin 5A + S-Adenosyl-L-homocysteine (R05810, EC 2.1.1.271). Catalysed by precorrin-4/cobalt-precorrin-4 C11-methyltransferase: B932_2906.
(7) Cobalt-precorrin 5A => Cobalt-precorrin 5B. Cobalt-precorrin 5A + H2O <=> Cobalt-precorrin 5B + Acetaldehyde (R07772, EC 3.7.1.12). Catalysed by cobalt-precorrin 5A hydrolase: B932_2907.
(8) Cobalt-precorrin 5B => Cobalt-precorrin 6. Cobalt-precorrin 5B + S-Adenosyl-L-methionine <=> Cobalt-precorrin 6 + S-Adenosyl-L-homocysteine (R07773, EC 2.1.1.195). Catalysed by cobalt-precorrin-5B (C1)-methyltransferase: B932_2905.
(9) Cobalt-precorrin 6 => Cobalt-dihydro-precorrin 6. Cobalt-precorrin 6 + NADH + H+ <=> Cobalt-dihydro-precorrin 6 + NAD+ (R05812, EC 1.3.1.106). Catalysed by precorrin-6A/cobalt-precorrin-6A reductase: B932_2909.
(10) Cobalt-dihydro-precorrin 6 => Cobalt-precorrin 7. Cobalt-dihydro-precorrin 6 + S-Adenosyl-L-methionine <=> Cobalt-precorrin 7 + S-Adenosyl-L-homocysteine + CO2 (R07774, EC 2.1.1.196). Catalysed by precorrin-6B C5,15-methyltransferase / cobalt-precorrin-6B C5,C15-methyltransferase: B932_2908.
(11) Cobalt-precorrin 7 => Cobalt-precorrin 8. Cobalt-precorrin 7 + S-Adenosyl-L-methionine <=> Cobalt-precorrin 8 + S-Adenosyl-L-homocysteine (R07775, EC 2.1.1.289). Catalysed by precorrin-6B C5,15-methyltransferase / cobalt-precorrin-6B C5,C15-methyltransferase: B932_2908.
(12) Cobalt-precorrin 8 <=> Cobyrinate (R05814, EC 5.4.99.60). Catalysed by precorrin-8X/cobalt-precorrin-8 methylmutase: B932_2912.
(13) Cobyrinate => Cob(II)yrinate a,c diamide. Cobyrinate + 2 L-Glutamine + 2 ATP + 2 H2O <=> Cob(II)yrinate a,c diamide + 2 L-Glutamate + 2 ADP + 2 Orthophosphate (R05815, EC 6.3.5.11). Catalysed by cobyrinic acid a,c-diamide synthase: B932_2904.

[Reaction sequence 11 (genes listed for only part of it)]
(1) Uroporphyrinogen III => Precorrin 2. Reaction R03194 (B932_3453), as in step 1 of reaction sequence 10.
(2) Precorrin 2 => Precorrin 3A. S-Adenosyl-L-methionine + Precorrin 2 <=> S-Adenosyl-L-homocysteine + Precorrin 3A + H+ (R03948, EC 2.1.1.130). Catalysed by precorrin-2/cobalt-factor-2 C20-methyltransferase: B932_2911.
(3) Precorrin 3A => Precorrin 3B. Precorrin 3A + Oxygen + NADH + H+ <=> Precorrin 3B + NAD+ + H2O (R05217, EC 1.14.13.83). Catalysed by precorrin-3B synthase: B932_2913.
(4) Precorrin 3B => Precorrin 4. S-Adenosyl-L-methionine + Precorrin 3B <=> S-Adenosyl-L-homocysteine + Precorrin 4 (R05180, EC 2.1.1.131). Catalysed by precorrin-3B C17-methyltransferase / cobalt-factor III methyltransferase: B932_2910.
(5) Precorrin 4 => Precorrin 5. S-Adenosyl-L-methionine + Precorrin 4 <=> S-Adenosyl-L-homocysteine + Precorrin 5 (R05181, EC 2.1.1.133). Catalysed by precorrin-4/cobalt-precorrin-4 C11-methyltransferase: B932_2906.
(6) Precorrin 5 => Precorrin 6X. Reaction R05219. No gene is listed for this step.
(7) Precorrin 6X => Precorrin 6Y. Precorrin 6Y + NADP+ <=> Precorrin 6X + NADPH + H+ (R05150, EC 1.3.1.54). Catalysed by precorrin-6A/cobalt-precorrin-6A reductase: B932_2909.
(8) Precorrin 6Y => Precorrin 8X. 2 S-Adenosyl-L-methionine + Precorrin 6Y <=> 2 S-Adenosyl-L-homocysteine + Precorrin 8X + CO2 (R05149, EC 2.1.1.132). Catalysed by precorrin-6B C5,15-methyltransferase / cobalt-precorrin-6B C5,C15-methyltransferase: B932_2908.
(9) Precorrin 8X <=> Hydrogenobyrinate (R05177, EC 5.4.99.61). Catalysed by precorrin-8X/cobalt-precorrin-8 methylmutase: B932_2912.
(10) Hydrogenobyrinate => Hydrogenobyrinate a,c diamide. Hydrogenobyrinate + 2 L-Glutamine + 2 ATP + 2 H2O <=> Hydrogenobyrinate a,c diamide + 2 Orthophosphate + 2 L-Glutamate + 2 ADP (R05224, EC 6.3.5.9). Catalysed by cobyrinic acid a,c-diamide synthase: B932_2904.
(11) Hydrogenobyrinate a,c diamide => Cob(II)yrinate a,c diamide. Hydrogenobyrinate a,c diamide + Cobalt ion + ATP + H2O <=> Cob(II)yrinate a,c diamide + Orthophosphate + ADP + H+ (R05227, EC 6.6.1.2). Catalysed by cobaltochelatase CobN: B932_2914; cobaltochelatase CobS: B932_2475; cobaltochelatase CobT: B932_2474.

[Reaction sequence 12 (genes listed for only part of it)]
(1) GTP => 2,5-Diamino-6-(5-phospho-D-ribosylamino)pyrimidin-4(3H)-one. GTP + 4 H2O <=> Formate + 2,5-Diamino-6-(5-phospho-D-ribosylamino)pyrimidin-4(3H)-one + 2 Orthophosphate (R00425, EC 3.5.4.25). Catalysed by 3,4-dihydroxy 2-butanone 4-phosphate synthase / GTP cyclohydrolase II: B932_1180.
(2) 2,5-Diamino-6-(5-phospho-D-ribosylamino)pyrimidin-4(3H)-one => 5-Amino-6-(5'-phosphoribosylamino)uracil. 2,5-Diamino-6-(5-phospho-D-ribosylamino)pyrimidin-4(3H)-one + H2O <=> 5-Amino-6-(5'-phosphoribosylamino)uracil + Ammonia (R03459, EC 3.5.4.26). Catalysed by diaminohydroxyphosphoribosylaminopyrimidine deaminase / 5-amino-6-(5-phosphoribosylamino)uracil reductase: B932_1183.
(3) 5-Amino-6-(5'-phosphoribosylamino)uracil => 5-Amino-6-(5'-phospho-D-ribitylamino)uracil. 5-Amino-6-(5'-phospho-D-ribitylamino)uracil + NADP+ <=> 5-Amino-6-(5'-phosphoribosylamino)uracil + NADPH + H+ (R03458, EC 1.1.1.193). Catalysed by diaminohydroxyphosphoribosylaminopyrimidine deaminase / 5-amino-6-(5-phosphoribosylamino)uracil reductase: B932_1183.
(4) 5-Amino-6-(5'-phospho-D-ribitylamino)uracil => 5-Amino-6-(1-D-ribitylamino)uracil. Reaction R07280. No gene is listed for this step.
(5) New starting compound: D-Ribulose 5-phosphate => L-3,4-Dihydroxybutan-2-one 4-phosphate. D-Ribulose 5-phosphate <=> L-3,4-Dihydroxybutan-2-one 4-phosphate + Formate (R07281, EC 4.1.99.12). Catalysed by 3,4-dihydroxy 2-butanone 4-phosphate synthase / GTP cyclohydrolase II: B932_1180.
(6) 5-Amino-6-(1-D-ribitylamino)uracil + L-3,4-Dihydroxybutan-2-one 4-phosphate => 6,7-Dimethyl-8-(D-ribityl)lumazine. 5-Amino-6-(1-D-ribitylamino)uracil + L-3,4-Dihydroxybutan-2-one 4-phosphate <=> 6,7-Dimethyl-8-(D-ribityl)lumazine + 2 H2O + Orthophosphate (R04457, EC 2.5.1.78). Catalysed by 6,7-dimethyl-8-ribityllumazine synthase: B932_1179.

This pathway is Biosynthesis of cofactors - Gluconobacter oxydans H24.
KEGG pathway goh01240
Class: Pathway map
